EMBL GEMs Arcanobacterium haemolyticum DSM 20595: Pyrimidine metabolism
Organism: Arcanobacterium haemolyticum DSM 20595
4 reactions and 2 genes.
The model file names no subsystems; reactions are grouped by the subsystem or pathway that their identifiers have in BiGG, VMH, KEGG or MetaCyc, so a group may be only a fragment of its pathway.

reaction | equation | compartment | EC | gene rule | PMID
DCTP deaminase | CTP + H+ + H2O => Ammonium + UTP | cytosol | 3.5.4.13 | WP_013169408.1 | -
Pyrimidine-nucleoside phosphorylase (cytosine) | Cytosine + Alpha-D-Ribose 1-phosphate => Cytidine + Phosphate | cytosol | 2.4.2.2 | - | -
ITP:cytidine 5'-phosphotransferase | Cytidine + ITP => CMP + H+ + IDP | cytosol | 2.7.1.48 | WP_013170592.1 | -
Uridine kinase (ITP:Uridine) | ITP + Uridine => H+ + IDP + UMP | cytosol | 2.7.1.48 | WP_013170592.1 | -

Genes: WP_013169408.1, WP_013170592.1